One subsystem of AGORA2 Streptococcus anginosus SK52, a genome-scale metabolic model of Streptococcus anginosus SK52, version 2.01: 20 reactions and 35 genes.

reaction | equation | compartment | EC | gene rule | PMID
acetate kinase | Acetate + ATP ⇌ Acetyl phosphate + ADP | cytosol | 2.7.2.1 | B6C93_RS06230 or EL079_RS08840 [WP_003032291.1] | -
phosphotransacetylase | Acetyl-CoA + hydrogenphosphate ⇌ Acetyl phosphate + Coenzyme A | cytosol | 2.3.1.8 | B6C93_RS03915 or pta [WP_003032533.1] | -
(R)-Acetoin racemase | (R)-Acetoin ⇌ (S)-Acetoin | cytosol | - | rpe [WP_003026463.1] or B6C93_RS05990 | -
alcohol dehydrogenase (glycerol) | D-Glyceraldehyde + proton + Nicotinamide adenine dinucleotide - reduced ⇌ Glycerol + Nicotinamide adenine dinucleotide | cytosol | 1.1.1.1 | B6C93_RS05720 or B6C93_RS08810 or B6C93_RS05725 | -
Lactaldehyde Dehydrogenase | Water + (S)-lactaldehyde + Nicotinamide adenine dinucleotide → 2 proton + L-lactate + Nicotinamide adenine dinucleotide - reduced | cytosol | 1.2.1.22 | B6C93_RS08815 | -
S lactate acetaldehyde lyase formate forming | L-lactate → Acetaldehyde + Formate | cytosol | - | B6C93_RS02655 | -
acetaldehyde dehydrogenase (acetylating) | Acetaldehyde + Coenzyme A + Nicotinamide adenine dinucleotide ⇌ Acetyl-CoA + proton + Nicotinamide adenine dinucleotide - reduced | cytosol | 1.2.1.10 | B6C93_RS08810 | -
Acetyl-CoA:carbon-dioxide ligase (ADP-forming) | Acetyl-CoA + Carboxybiotin-carboxyl-carrier protein → Holocarboxylase (biotin covalent bound to Lys residue of apoC) + Malonyl-CoA | cytosol | 6.4.1.2 | B6C93_RS00075 and B6C93_RS00080 | -
L-Lactate dehydrogenase, irreversible | 2 Ferricytochrome c + L-lactate → 2 Ferrocytochrome C + 2 proton + Pyruvate | cytosol | - | B6C93_RS04600 or B6C93_RS02855 or EL079_RS01430 [WP_003030966.1] or EL079_RS03190 [WP_003030242.1] | -
2-aceto-2-hydroxybutanoate synthase | 2-Oxobutanoate + proton + Pyruvate → (S)-2-Aceto-2-hydroxybutanoate + Carbon dioxide | cytosol | 2.2.1.6 | alsS [WP_003031892.1] | -
pyruvate formate lyase | Coenzyme A + Pyruvate → Acetyl-CoA + Formate | cytosol | 2.3.1.54 | (B6C93_RS04775 or B6C93_RS07510) or (B6C93_RS04805 or B6C93_RS00915) | -
pyruvate oxidase | proton + O2 + hydrogenphosphate + Pyruvate → Acetyl phosphate + Carbon dioxide + Hydrogen peroxide | cytosol | 1.2.3.3 | B6C93_RS07725 or spxB [WP_003030535.1] | -
L-Lactate dehydrogenase (ubiquinone) | L-lactate + Ubiquinone-8 → Pyruvate + Ubiquinol-8 | cytosol | 1.1.2.3 | EL079_RS03190 [WP_003030242.1] or B6C93_RS02855 or B6C93_RS04600 or EL079_RS01430 [WP_003030966.1] | -
L-Lactate dehydrogenase (menaquinone) | L-lactate + Menaquinone 8 → Menaquinol 8 + Pyruvate | cytosol | 1.1.2.3 | B6C93_RS04600 or B6C93_RS02855 or EL079_RS01430 [WP_003030966.1] or EL079_RS03190 [WP_003030242.1] | -
Lactaldehyde reductase (glycolaldehyde) | glycolaldehyde + proton + Nicotinamide adenine dinucleotide - reduced ⇌ 1,2-Ethanediol + Nicotinamide adenine dinucleotide | cytosol | - | EL079_RS06960 [WP_003031994.1] | -
phosphoenolpyruvate carboxylase, reversible | proton + Oxaloacetate + hydrogenphosphate ⇌ Carbon dioxide + Water + Phosphoenolpyruvate | cytosol | 4.1.1.31 | B6C93_RS04705 or ppc [WP_003032479.1] | -
Dihydroxyacetone phosphotransferase | glycerone + Phosphoenolpyruvate → Dihydroxyacetone phosphate + Pyruvate | cytosol | 2.7.1.121 | B6C93_RS08730 or B6C93_RS08730 or B6C93_RS08725 or B6C93_RS08720 | -
Pyrophosphate:acetate phosphotransferase | Acetate + Diphosphate → Acetyl phosphate + hydrogenphosphate | cytosol | - | arcC [WP_003031893.1] or B6C93_RS01355 | -
Hydroxyacylglutathione Hydrolase | Water + (R)-S-lactoylglutathionate(1-) → Reduced glutathione + proton + D-lactate | cytosol | 3.1.2.6 | B6C93_RS01505 | -
Lactoylglutathione Lyase | Reduced glutathione + methylglyoxal → (R)-S-lactoylglutathionate(1-) | cytosol | 4.4.1.5 | gloA [WP_003032876.1] or B6C93_RS02145 | -

Subsystem: Pyruvate metabolism